Pathway: Biosynthesis of nucleotide sugars - Spinacia oleracea (spinach)
KEGG pathway soe01250
Organism: Spinacia oleracea (spinach) (Eukaryotes > Plants > Eudicots > Goosefoot family)
Derived from the reference map by orthology, which does not show that the pathway is active here.
Only part of this genome's gene assignments is listed here.
Class: Pathway map

[UDP-GlcNAc biosynthesis, eukaryotes, Fru-6P => UDP-GlcNAc (module M00892, complete in this genome)]
1) D-Fructose 6-phosphate => D-Glucosamine 6-phosphate. L-Glutamine + D-Fructose 6-phosphate <=> L-Glutamate + D-Glucosamine 6-phosphate (R00768, EC 2.6.1.16). Catalysed by glutamine---fructose-6-phosphate transaminase (isomerizing): 110803885.
2) D-Glucosamine 6-phosphate => N-Acetyl-D-glucosamine 6-phosphate. Acetyl-CoA + D-Glucosamine 6-phosphate <=> CoA + N-Acetyl-D-glucosamine 6-phosphate (R02058, EC 2.3.1.4). Catalysed by glucosamine-phosphate N-acetyltransferase: 110795599.
3) N-Acetyl-D-glucosamine 6-phosphate <=> N-Acetyl-alpha-D-glucosamine 1-phosphate (R08193, EC 5.4.2.3). Catalysed by phosphoacetylglucosamine mutase: 110781520, 110792552.
4) N-Acetyl-alpha-D-glucosamine 1-phosphate => UDP-N-acetyl-alpha-D-glucosamine. UTP + N-Acetyl-alpha-D-glucosamine 1-phosphate <=> Diphosphate + UDP-N-acetyl-alpha-D-glucosamine (R00416, EC 2.7.7.23). Catalysed by UDP-N-acetylglucosamine/UDP-N-acetylgalactosamine diphosphorylase: 110797037, 110802629.

[UDP-Glc biosynthesis, Glc => UDP-Glc (module M00549, complete in this genome)]
1) alpha-D-Glucose => alpha-D-Glucose 6-phosphate. ATP + alpha-D-Glucose <=> ADP + alpha-D-Glucose 6-phosphate (R01786, EC 2.7.1.1). Catalysed by hexokinase: 110775512, 110783284, 110796875, 110796876, 110796877, 110800744.
2) alpha-D-Glucose 6-phosphate => D-Glucose 1-phosphate. D-Glucose 1-phosphate <=> alpha-D-Glucose 6-phosphate (R00959, EC 5.4.2.2). Catalysed by phosphoglucomutase: 110782438, 110791728.
3) D-Glucose 1-phosphate => UDP-glucose. UTP + D-Glucose 1-phosphate <=> Diphosphate + UDP-glucose (R00289, EC 2.7.7.64, 2.7.7.9). Catalysed by UTP--glucose-1-phosphate uridylyltransferase: 110795345; UDP-sugar pyrophosphorylase: 110782013.

[UDP-Xyl/L-Ara biosynthesis, UDP-Glc => UDP-Xyl => UDP-L-Ala (module M00997, complete in this genome)]
1) UDP-glucose => UDP-glucuronate. UDP-glucose + H2O + 2 NAD+ <=> UDP-glucuronate + 2 NADH + 2 H+ (R00286, EC 1.1.1.22). Catalysed by UDPglucose 6-dehydrogenase: 110778745, 110789869, 110795915.
2) UDP-glucuronate => UDP-D-xylose. UDP-glucuronate <=> UDP-D-xylose + CO2 (R01384, EC 4.1.1.35). Catalysed by UDP-glucuronate decarboxylase: 110786681, 110788752, 110795999; UDP-apiose/xylose synthase: 110783700.
3) UDP-D-xylose <=> UDP-L-arabinose. UDP-L-arabinose <=> UDP-D-xylose (R01473, EC 5.1.3.5). Catalysed by UDP-arabinose 4-epimerase: 110790820.

[UDP-L-Rha biosynthesis, UDP-Glc => UDP-L-Rha (module M01021, complete in this genome)]
1) UDP-glucose => UDP-4-dehydro-6-deoxy-D-glucose. UDP-glucose <=> UDP-4-dehydro-6-deoxy-D-glucose + H2O (R00293, EC 4.2.1.76). Catalysed by UDP-glucose 4,6-dehydratase: 110782684.
2) UDP-4-dehydro-6-deoxy-D-glucose <=> UDP-4-keto-rhamnose (R08704, EC 1.1.1.-, 5.1.3.-). Catalysed by 3,5-epimerase/4-reductase: 110784345.
3) UDP-4-keto-rhamnose => UDP-L-rhamnose. UDP-4-keto-rhamnose + NADPH + H+ <=> UDP-L-rhamnose + NADP+ (R08705, EC 1.1.1.-). Catalysed by 3,5-epimerase/4-reductase: 110784345.

[UDP-GlcA biosynthesis, myo-inositol => GlcA => UDP-GlcA (module M00994, complete in this genome)]
1) myo-Inositol => D-Glucuronate. myo-Inositol + Oxygen <=> D-Glucuronate + H2O (R01184, EC 1.13.99.1). Catalysed by inositol oxygenase: 110775633.
2) D-Glucuronate => D-Glucuronate 1-phosphate. ATP + D-Glucuronate <=> ADP + D-Glucuronate 1-phosphate (R01476, EC 2.7.1.43). Catalysed by glucuronokinase: 110795445.
3) D-Glucuronate 1-phosphate => UDP-glucuronate. UTP + D-Glucuronate 1-phosphate <=> Diphosphate + UDP-glucuronate (R01381, EC 2.7.7.64). Catalysed by UDP-sugar pyrophosphorylase: 110782013.

[GDP-Man biosynthesis, Man => GDP-Man (module M01015, complete in this genome)]
1) D-Mannose => D-Mannose 6-phosphate. ATP + D-Mannose <=> ADP + D-Mannose 6-phosphate (R01326, EC 2.7.1.1). Catalysed by hexokinase: 110775512, 110783284, 110796875, 110796876, 110796877, 110800744.
2) D-Mannose 6-phosphate <=> D-Mannose 1-phosphate (R01818, EC 5.4.2.8). Catalysed by phosphomannomutase: 110800399.
3) D-Mannose 1-phosphate => GDP-mannose. GTP + D-Mannose 1-phosphate <=> Diphosphate + GDP-mannose (R00885, EC 2.7.7.13). Catalysed by mannose-1-phosphate guanylyltransferase: 110776900, 110785479, 110786830.

[UDP-L-Ara biosynthesis, L-Ala => UDP-L-Ala (module M00998, complete in this genome)]
1) L-Arabinose => beta-L-Arabinose 1-phosphate. ATP + L-Arabinose <=> ADP + beta-L-Arabinose 1-phosphate (R01754, EC 2.7.1.46). Catalysed by L-arabinokinase: 110783912.
2) beta-L-Arabinose 1-phosphate => UDP-L-arabinose. UTP + beta-L-Arabinose 1-phosphate <=> Diphosphate + UDP-L-arabinose (R03077, EC 2.7.7.64). Catalysed by UDP-sugar pyrophosphorylase: 110782013.

[GDP-L-Fuc biosynthesis, GDP-Man => GDP-L-Fuc (module M01016, complete in this genome)]
1) GDP-mannose => GDP-4-dehydro-6-deoxy-D-mannose. GDP-mannose <=> GDP-4-dehydro-6-deoxy-D-mannose + H2O (R00888, EC 4.2.1.47). Catalysed by GDPmannose 4,6-dehydratase: 110790091.
2) GDP-4-dehydro-6-deoxy-D-mannose => GDP-L-fucose. GDP-L-fucose + NADP+ <=> GDP-4-dehydro-6-deoxy-D-mannose + NADPH + H+ (R05692, EC 1.1.1.271). Catalysed by GDP-L-fucose synthase: 110775918.

[GDP-L-Fuc biosynthesis, L-Fuc => GDP-L-Fuc (module M01001, complete in this genome)]
1) L-Fucose => L-Fucose 1-phosphate. ATP + L-Fucose <=> ADP + L-Fucose 1-phosphate (R03161, EC 2.7.1.52). Catalysed by fucokinase / fucose-1-phosphate guanylyltransferase: 110786573.
2) L-Fucose 1-phosphate => GDP-L-fucose. GTP + L-Fucose 1-phosphate <=> Diphosphate + GDP-L-fucose (R01951, EC 2.7.7.30). Catalysed by fucokinase / fucose-1-phosphate guanylyltransferase: 110786573.

[CMP-KDO biosynthesis, ribulose-5P => CMP-KDO (module M00063, partly present)]
1) D-Ribulose 5-phosphate => D-Arabinose 5-phosphate. D-Arabinose 5-phosphate <=> D-Ribulose 5-phosphate (R01530, EC 5.3.1.13). Catalysed by arabinose-5-phosphate isomerase: 110802514.
2) D-Arabinose 5-phosphate => 3-Deoxy-D-manno-octulosonate 8-phosphate. 3-Deoxy-D-manno-octulosonate 8-phosphate + Orthophosphate <=> Phosphoenolpyruvate + D-Arabinose 5-phosphate + H2O (R03254, EC 2.5.1.55). Catalysed by 2-dehydro-3-deoxyphosphooctonate aldolase (KDO 8-P synthase): 110774687, 110779373.
3) 3-Deoxy-D-manno-octulosonate 8-phosphate => 3-Deoxy-D-manno-octulosonate. Reaction R03350.
4) 3-Deoxy-D-manno-octulosonate => CMP-3-deoxy-D-manno-octulosonate. CTP + 3-Deoxy-D-manno-octulosonate <=> Diphosphate + CMP-3-deoxy-D-manno-octulosonate (R03351, EC 2.7.7.38). Catalysed by 3-deoxy-manno-octulosonate cytidylyltransferase (CMP-KDO synthetase): 110794254.

[Further reactions]
  D-Fructose 6-phosphate <=> D-Mannose 6-phosphate. D-Mannose 6-phosphate <=> D-Fructose 6-phosphate (R00772, EC 5.3.1.8). Catalysed by mannose-6-phosphate isomerase: 110801609.
  N-Acetyl-alpha-D-galactosamine 1-phosphate => UDP-N-acetyl-D-galactosamine. UTP + N-Acetyl-alpha-D-galactosamine 1-phosphate <=> Diphosphate + UDP-N-acetyl-D-galactosamine (R10183, EC 2.7.7.83). Catalysed by UDP-N-acetylglucosamine/UDP-N-acetylgalactosamine diphosphorylase: 110797037, 110802629.
  alpha-D-Galactose 1-phosphate => UDP-alpha-D-galactose. UDP-glucose + alpha-D-Galactose 1-phosphate <=> D-Glucose 1-phosphate + UDP-alpha-D-galactose (R00955, EC 2.7.7.12). Catalysed by UDPglucose--hexose-1-phosphate uridylyltransferase: 110801431.
  UDP-glucuronate <=> UDP-D-galacturonate (R01385, EC 5.1.3.6). Catalysed by UDP-glucuronate 4-epimerase: 110777034, 110778633, 110797765, 110803123.
  UDP-glucose <=> UDP-alpha-D-galactose (R00291, EC 5.1.3.2). Catalysed by UDP-glucose 4-epimerase: 110786401, 110802121, 110802128.
  D-Glucose 1-phosphate => ADP-glucose. ATP + D-Glucose 1-phosphate <=> Diphosphate + ADP-glucose (R00948, EC 2.7.7.27). Catalysed by glucose-1-phosphate adenylyltransferase: 110775533, 110792277, 110794950, 110800746, 110803086.
  GDP-mannose <=> GDP-L-galactose (R00889, EC 5.1.3.18). Catalysed by GDP-D-mannose 3', 5'-epimerase: 110783785.
  GDP-mannose <=> GDP-L-gulose (R07672, EC 5.1.3.18). Catalysed by GDP-D-mannose 3', 5'-epimerase: 110783785.
  alpha-D-Glucose 6-phosphate <=> D-Fructose 6-phosphate (R13199, EC 5.3.1.9). Catalysed by glucose-6-phosphate isomerase: 110800798, 110801368.
  UDP-glucose => UDP-6-sulfoquinovose. UDP-glucose + Sulfite <=> UDP-6-sulfoquinovose + H2O (R05775, EC 3.13.1.1). Catalysed by UDP-sulfoquinovose synthase: 110793408.
  UDP-glucuronate => UDP-apiose. UDP-glucuronate <=> UDP-apiose + CO2 (R01386). Catalysed by UDP-apiose/xylose synthase: 110783700.
  UDP-L-arabinose <=> UDP-L-arabinofuranose (R09009, EC 5.4.99.30). Catalysed by reversibly glycosylated polypeptide / UDP-arabinopyranose mutase: 110777787, 110793170, 110805114.
  D-Fructose => D-Fructose 6-phosphate. ATP + D-Fructose <=> ADP + D-Fructose 6-phosphate (R00760, EC 2.7.1.1, 2.7.1.4). Catalysed by hexokinase: 110775512, 110783284, 110796875, 110796876, 110796877, 110800744; fructokinase: 110776690, 110782439, 110802803, 110803371, 110804384.
  D-Glucosamine => D-Glucosamine 6-phosphate. ATP + D-Glucosamine <=> ADP + D-Glucosamine 6-phosphate (R01961, EC 2.7.1.1). Catalysed by hexokinase: 110775512, 110783284, 110796875, 110796876, 110796877, 110800744.
  D-Galacturonate => 1-Phospho-alpha-D-galacturonate. ATP + D-Galacturonate <=> ADP + 1-Phospho-alpha-D-galacturonate (R01980, EC 2.7.1.44). Catalysed by galacturonokinase: 110789901.
  N-Acetyl-D-galactosamine => N-Acetyl-alpha-D-galactosamine 1-phosphate. N-Acetyl-D-galactosamine + ATP <=> N-Acetyl-alpha-D-galactosamine 1-phosphate + ADP (R08967, EC 2.7.1.157). Catalysed by N-acetylgalactosamine kinase: 110787295, 110798325.

[Modules complete in this genome]
  UDP-Glc biosynthesis, Glc => UDP-Glc (M00549)
  UDP-GlcNAc biosynthesis, eukaryotes, Fru-6P => UDP-GlcNAc (M00892)
  UDP-L-Ara biosynthesis, L-Ala => UDP-L-Ala (M00998)
  GDP-L-Fuc biosynthesis, GDP-Man => GDP-L-Fuc (M01016)
  UDP-Xyl/L-Ara biosynthesis, UDP-Glc => UDP-Xyl => UDP-L-Ala (M00997)
  UDP-GlcA/GalA biosynthesis, UDP-Glc => UDP-GlcA => UDP-GalA (M00999)
  UDP-L-Rha biosynthesis, UDP-Glc => UDP-L-Rha (M01021)
  UDP-GlcA biosynthesis, myo-inositol => GlcA => UDP-GlcA (M00994)
  GDP-Man biosynthesis, Man => GDP-Man (M01015)
  GDP-L-Fuc biosynthesis, L-Fuc => GDP-L-Fuc (M01001)
  GDP-Man biosynthesis, Fru-6P => GDP-Man (M01000)
